One subsystem of Bifidobacterium longum infantis ATCC 15697 (SysBioengLab/iLR578), a genome-scale metabolic model of Bifidobacterium longum subsp. infantis: 9 reactions and 6 genes.

1. L-aspartate oxidase, EC 1.4.3.16
   L-aspartate(1-) + Fumarate => H+ + Iminoaspartate + Succinate  (cytosol)

2. quinolinate synthase, EC 4.1.99.-
   Dihydroxyacetone phosphate + Iminoaspartate => 2 H2O + phosphate + quinolinate(2-)  (cytosol)
   Genes: Blon_0910

3. Nicotinate-Nucleotide Diphosphorylase (Carboxylating), EC 2.4.2.19
   2 H+ + 5-Phospho-alpha-D-ribose 1-diphosphate + quinolinate(2-) => CO2 + Nicotinate D-ribonucleotide + Diphosphate  (cytosol)
   Genes: Blon_0912

4. Nicotinate-Nucleotide Adenylyltransferase, EC 2.7.7.1, 2.7.7.18
   ATP + H+ + Nicotinate D-ribonucleotide => Deamino-NAD+ + Diphosphate  (cytosol)
   Genes: Blon_1844

5. NAD synthase (nh3), EC 6.3.1.5, 6.3.5.1
   ATP + Deamino-NAD+ + Ammonium => AMP + H+ + NAD+ + Diphosphate  (cytosol)
   Genes: Blon_1717

6. NAD Synthase (Glutamine-Hydrolysing), EC 6.3.5.1
   ATP + Deamino-NAD+ + L-glutamine + H2O => AMP + L-glutamate(1-) + H+ + NAD+ + Diphosphate  (cytosol)
   Genes: Blon_1717

7. NAD Kinase, EC 2.7.1.23
   ATP + NAD+ => ADP + H+ + NADP+  (cytosol)
   Genes: Blon_1862

8. NAD kinase (dTTP), EC 2.7.1.23
   dTTP + NAD+ => dTDP + H+ + NADP+  (cytosol)
   Genes: Blon_1862

9. NAPRTase, EC 2.4.2.11
   H+ + Nicotinate + 5-Phospho-alpha-D-ribose 1-diphosphate => Nicotinate D-ribonucleotide + Diphosphate  (cytosol)
   Genes: Blon_0409

Genes: Blon_1862, Blon_1717, Blon_0409, Blon_1844, Blon_0912, Blon_0910

Subsystem: NAD metabolism